# Cardiolipin Biosynthesis CL(i-13:0/15:0/i-16:0/i-21:0) (SMP0232867)

Organism: Homo sapiens
Category: Metabolite Pathway / Metabolic

## Reactions among these elements
1. Dihydroxyacetone phosphate + NADH => Glycerol 3-phosphate + NAD; catalyst: Glycerol-3-phosphate dehydrogenase [NAD(+)], cytoplasmic (GPD1)
2. Isotridecanoyl-CoA + Glycerol 3-phosphate => Coenzyme A + LysoPA(i-13:0/0:0); catalyst: Glycerol-3-phosphate acyltransferase (GPAM)

## Proteins
Glycerol-3-phosphate dehydrogenase [NAD(+)], cytoplasmic (GPD1, P21695); 1-Acyl-sn-glycerol-3-phosphate acyltransferase epsilon (AGPAT5, Q9NUQ2); Phosphatidate cytidylyltransferase 2 (CDS2, O95674); CDP-diacylglycerol--glycerol-3-phosphate 3-phosphatidyltransferase, mitochondrial (PGS1, Q32NB8); Phosphatidylglycerophosphatase and protein-tyrosine phosphatase 1 (PTPMT1, Q8WUK0); Cardiolipin synthase (CRLS1, Q9UJA2); Glycerol-3-phosphate acyltransferase

## Genes in the diagram
GPAM

## Metabolites
CDP-DG(i-16:0/i-21:0); Coenzyme A; Cytidine monophosphate; Cytidine triphosphate; Dihydroxyacetone phosphate; Glycerol 3-phosphate; Hydrogen Ion; Isotridecanoyl-CoA; LysoPA(i-13:0/0:0); NAD; NADH; Pentadecanoyl-CoA; PG(16:0/16:0); Phosphate; Pyrophosphate; Water

## Summary
Cardiolipin (CL) is an important component of the inner mitochondrial membrane where it constitutes about 20% of the total lipid composition. It is essential for the optimal function of numerous enzymes that are involved in mitochondrial energy metabolism (Wikipedia). Cardiolipin biosynthesis occurs mainly in the mitochondria, but there also exists an alternative synthesis route for CDP-diacylglycerol that takes place in the endoplasmic reticulum. This second route may supplement this pathway. All membrane-localized enzymes are coloured dark green in the image. First, dihydroxyacetone phosphate (or glycerone phosphate) from glycolysis is used by the cytosolic enzyme glycerol-3-phosphate dehydrogenase [NAD(+)] to synthesize sn-glycerol 3-phosphate. Second, the mitochondrial outer membrane enzyme glycerol-3-phosphate acyltransferase esterifies an acyl-group to the sn-1 position of sn-glycerol 3-phosphate to form 1-acyl-sn-glycerol 3-phosphate (lysophosphatidic acid or LPA). Third, the enzyme 1-acyl-sn-glycerol-3-phosphate acyltransferase converts LPA into phosphatidic acid (PA or 1,2-diacyl-sn-glycerol 3-phosphate) by esterifying an acyl-group to the sn-2 position of the glycerol backbone. PA is then transferred to the inner mitochondrial membrane to continue cardiolipin synthesis. Fourth, magnesium-dependent phosphatidate cytidylyltransferase catalyzes the conversion of PA into CDP-diacylglycerol. Fifth, CDP-diacylglycerol--glycerol-3-phosphate 3-phosphatidyltransferase synthesizes phosphatidylglycerophosphate (PGP). Sixth, phosphatidylglycerophosphatase and protein-tyrosine phosphatase dephosphorylates PGP to form phosphatidylglycerol (PG). Last, cardiolipin synthase catalyzes the synthesis of cardiolipin by transferring a phosphatidyl group from a second CDP-diacylglycerol to PG. It requires a divalent metal cation cofactor.

## References
PMID 16678169, PMID 21173190, PMID 22409430, PMID 18238778, PMID 16460752, PMID 24549054, PMID 7772607, PMID 14702039, PMID 17974005